putrescine degradation I in an organism or community that the file does not name
Subsystem of filtered-Reactions.tbl (DriesClose/Validation-PaRMMoSaHN), a genome-scale metabolic model of an organism or community that the file does not name. It holds 5 reactions and 6 genes.

1. 3-aminopropanal:NAD+ oxidoreductase (rxn00653_c0), EC 1.2.1.19, 1.5.1.35
   2 H+ + NADH + beta-Alanine <-> H2O + NAD + 3-Aminopropanal  (cytosol)
   Genes: HFBJIN_04055 or HFBJIN_10130 or HFBJIN_11770 or HFBJIN_13430 or HFBJIN_25270

2. putrescine:2-oxoglutarate aminotransferase (rxn00856_c0), EC 2.6.1.82
   2-Oxoglutarate + Putrescine -> L-Glutamate + 4-Aminobutanal  (cytosol)
   Genes: HFBJIN_25260

3. 4-aminobutanal:NAD+ 1-oxidoreductase (rxn01851_c0), EC 1.2.1.19, 1.5.1.35
   H2O + NAD + 4-Aminobutanal -> 2 H+ + NADH + GABA  (cytosol)
   Genes: HFBJIN_04055 or HFBJIN_10130 or HFBJIN_11770 or HFBJIN_13430 or HFBJIN_25270

4. rxn05118 (rxn05118_c0), EC 2.6.1.82
   4-Aminobutanal <-> H2O + 1-Pyrroline  (cytosol)
   Genes: HFBJIN_25260

5. 1-pyrroline dehydrogenase (rxn13788_c0), EC 1.2.1.19, 1.5.1.35
   2 H2O + NAD + 1-Pyrroline -> 2 H+ + NADH + GABA  (cytosol)
   Genes: HFBJIN_04055 or HFBJIN_11770 or HFBJIN_13430 or HFBJIN_25270